pectin degradation II in an organism or community that the file does not name
Subsystem of GCA_900200035.1 (dienerlab/2026_strain_course), a genome-scale metabolic model of an organism or community that the file does not name. It holds 5 reactions and 4 genes.

1. D-glucuronate aldose-ketose-isomerase (rxn01080_c0), EC 5.3.1.12
   Glucuronate ⇌ D-Fructuronate  (cytosol)
   Genes: FZTC01000034_1_16 or FZTC01000034_1_257

2. D-glucuronate aldose-ketose-isomerase (rxn15213_c0), EC 5.3.1.12
   beta-D-Glucuronic acid ⇌ D-Fructuronate  (cytosol)
   Genes: FZTC01000034_1_16 or FZTC01000034_1_257

3. D-Galacturonate aldose-ketose-isomerase (rxn01457_c0), EC 5.3.1.12
   D-Galacturonate ⇌ D-Tagaturonate  (cytosol)
   Genes: FZTC01000034_1_16 or FZTC01000034_1_257

4. D-Galacturonate aldose-ketose-isomerase (rxn15293_c0), EC 5.3.1.12
   galacturonate ⇌ D-Tagaturonate  (cytosol)
   Genes: FZTC01000034_1_16 or FZTC01000034_1_257

5. RXN-2102 (rxn23769_c0), EC 3.1.1.11
   3 H2O + Methylesterified-homogalacturonan-c0 → 3 H+ + 3 Methanol + 1-4-alpha-D-galacturonosyl  (cytosol)
   Genes: FZTC01000015_1_720 or FZTC01000019_1_170

Genes: FZTC01000034_1_16, FZTC01000034_1_257, FZTC01000015_1_720, FZTC01000019_1_170